AGORA2 Pediococcus pentosaceus ATCC 25745, a genome-scale metabolic model of Pediococcus pentosaceus ATCC 25745: subsystems with one or two reactions
Reactions are grouped by the subsystem they have in other AGORA2 strains.

- 2-Hydroxymuconate <-> 4-Oxalocrotonate in the cytoplasm. 4-oxalocrotonate tautomerase (EC 5.3.2.6), encoded by g.647.peg.1380.
- 2-Carboxy-2,5-dihydro-5-oxofuran-2-acetate + H+ -> 5-Oxo-4,5-dihydrofuran-2-acetate + CO2 in the cytoplasm. 4-carboxymuconolactone decarboxylase (EC 4.1.1.44), encoded by g.647.peg.699.
Subsystem: Benzoate degradation

- 3,4-Dihydroxymandelaldehyde + H+ + NADH <-> 3,4-Dihydroxyphenylethyleneglycol + NAD+ in the cytoplasm. 3, 4-Dihydroxyphenylethyleneglycol:NAD+ Oxidoreductase (EC 1.1.1.1), encoded by g.647.peg.98 or g.647.peg.1421.
- 2-Oxoglutarate + L-tyrosine <-> 3-(4-hydroxyphenyl)pyruvate + L-glutamate in the cytoplasm. Tyrosine Transaminase (EC 2.6.1.1, 2.6.1.5, 2.6.1.57, 2.6.1.9), encoded by 278197.12.239_21.peg.
Subsystem: Tyrosine metabolism

- D-arabino-6-Phospho-hex-3-ulose <-> D-Fructose 6-phosphate in the cytoplasm. 6-phospho-3-hexuloisomerase (EC 5.3.1.27), encoded by g.647.peg.974.
Subsystem: Methane metabolism

- 4-Aminobutanal + H2O + NAD+ -> 4-Aminobutanoate + 2 H+ + NADH in the cytoplasm. Aminobutyraldehyde Dehydrogenase (EC 1.2.1.-, 1.2.1.19, 1.2.1.3), encoded by g.647.peg.320.
Subsystem: Beta-alanine metabolism

- acyl carrier protein + Acetyl-CoA <-> Acetyl-ACP + CoA in the cytoplasm. Acetyl Coenzyme A Acp Transacylase (EC 2.3.1.38), encoded by (g.647.peg.853 or g.647.peg.1519) and g.647.peg.1281.
- acyl carrier protein + Malonyl-CoA <-> CoA + Malonyl-[acyl-carrier protein] in the cytoplasm. Malonyl Coenzyme A-Acp Transacylase (EC 2.3.1.85), encoded by g.647.peg.1701.
Subsystem: Fatty acid oxidation

- L-cysteinylglycine + H2O -> L-cysteine + Glycine in the cytoplasm. Alanyl Aminopeptidase (Cys-Gly) (EC 3.4.11.1, 3.4.11.2, 3.4.11.23, 3.4.13.-, 3.4.13.18), encoded by g.647.peg.1157.
- L-cysteinylglycine + L-glutamate -> Reduced glutathione + H2O in the cytoplasm. Gamma-glutamyltransferase (EC 2.3.2.2), no gene assigned.
Subsystem: Glutathione metabolism

- Holocarboxylase (biotin covalent bound to Lys residue of apoC) + ATP + Bicarbonate -> ADP + Carboxybiotin-carboxyl-carrier protein + H+ + phosphate in the cytoplasm. biotin-carboxyl-carrier-protein:carbon-dioxide ligase (ADP-forming), encoded by unknown gene and g.647.peg.1389 and g.647.peg.257 and g.647.peg.1615.
- Biocytin + H2O -> Biotin + L-lysine in the cytoplasm. Biotinidase (Biotin) (EC 3.5.1.12), encoded by g.647.peg.919.
Subsystem: Biotin metabolism

- N-Formimidoyl-L-glutamate + H2O + H+ -> Formamide + L-glutamate in the cytoplasm. formimidoylglutamase (EC 3.5.3.8), encoded by g.647.peg.806.
- H2O + L-Histidinol phosphate -> L-Histidinol + phosphate in the cytoplasm. histidinol-phosphatase (EC 3.1.3.15), encoded by 278197.12.106_11.peg.
Subsystem: Histidine metabolism

- H2O + Lactulose -> D-Fructose + D-Galactose in the cytoplasm. B-galactosidase (Lactulose), encoded by 278197.12.200_14.peg or 278197.12.201_13.peg.
Subsystem: Heparan sulfate degradation

- D-Glutamate <-> L-glutamate in the cytoplasm. glutamate racemase (EC 5.1.1.3), encoded by 278197.12.1187.peg.
- ATP + L-glutamate + Ammonium -> ADP + L-glutamine + H+ + phosphate in the cytoplasm. Glutamine Synthetase (EC 6.3.1.2), encoded by 278197.12.702_18.peg.
Subsystem: Glutamate metabolism

- ATP + L-glutamate + tRNA (Glu) -> AMP + L-Glutamyl-tRNA(Glu) + Diphosphate in the cytoplasm. Glutamyl-tRNA synthetase (EC 6.1.1.17), encoded by g.647.peg.965.
Subsystem: tRNA Charging

- CO2 + H2O <-> H+ + Bicarbonate in the cytoplasm. Carboxylic Acid Dissociation (EC 4.2.1.1), encoded by g.647.peg.1534.
Subsystem: Miscellaneous

- H2O + Isochorismate -> 2,3-Dihydro-2,3-dihydroxybenzoate + Pyruvate in the cytoplasm. isochorismatase (EC 3.3.2.1), encoded by g.647.peg.151.
Subsystem: Biosynthesis of siderophore group nonribosomal peptides

- CTP + 3-Deoxy-D-manno-2-octulosonate -> CMP-3-deoxy-D-manno-octulosonate + Diphosphate in the cytoplasm. 3-deoxy-manno-octulosonate cytidylyltransferase (EC 2.7.7.38), encoded by g.647.peg.1481.
Subsystem: Lipopolysaccharide biosynthesis

- L-Arogenate + Oxaloacetate <-> L-aspartate + Prephenate in the cytoplasm. L-arogenate:2-oxoglutarate aminotransferase (EC 2.6.1.57), encoded by 278197.12.239_21.peg.
- 2-Oxoglutarate + L-phenylalanine <-> L-glutamate + keto-phenylpyruvate in the cytoplasm. Phenylalanine Transaminase (EC 2.6.1.1, 2.6.1.42, 2.6.1.5, 2.6.1.57, 2.6.1.58, 2.6.1.9), encoded by 278197.12.239_21.peg.
Subsystem: Phenylalanine metabolism

- H+ + Oxaloacetate -> CO2 + Pyruvate in the cytoplasm. Oxaloacetate Decarboxylase (EC 1.1.1.38, 1.1.1.40, 4.1.1.-, 4.1.1.3), encoded by g.647.peg.1734.
- ATP + D-glycerate -> 3-Phospho-D-glycerate + ADP + H+ in the cytoplasm. ATP:(R)-Glycerate 3-Phosphotransferase Ec:2.7.1.31, encoded by g.647.peg.1522.
Subsystem: Unassigned

- 3-Octaprenyl-4-hydroxybenzoate + H+ -> 2-Octaprenylphenol + CO2 in the cytoplasm. Octaprenyl-hydroxybenzoate decarboxylase (EC 4.1.1.-), encoded by 278197.12.242_6.peg.
Subsystem: Ubiquinone and other terpenoid-quinone biosynthesis

- H2O + Diphosphate -> H+ + 2 phosphate in the cytoplasm. Inorganic Diphosphatase (EC 3.6.1.1), encoded by g.647.peg.1546.
Subsystem: Oxidative phosphorylation

- NAD+ + All-trans-Retinol <-> H+ + NADH + All-trans-Retinal in the cytoplasm. Retinol Dehydrogenase (All-Trans) (EC 1.1.1.1, 1.1.1.105), encoded by g.647.peg.1421 or g.647.peg.98.
Subsystem: Vitamin A metabolism

- ATP + Lipoate <-> lipoyl-AMP(1-) + Diphosphate in the cytoplasm. RE1944 (EC 2.3.1.65), encoded by g.647.peg.104.
Subsystem: Lipoate metabolism

- H2O + Sedoheptulose 1,7-bisphosphate -> phosphate + Sedoheptulose 7-phosphate in the cytoplasm. Sedoheptulose 1,7-bisphosphate 1-phosphohydrolase, encoded by g.647.peg.665.
Subsystem: Carbon fixation in photosynthetic organisms

- H2O + Se-Adenosylselenohomocysteine -> Adenosine + Selenohomocysteine in the cytoplasm. Se-Adenosylselenohomocysteine Hydrolase (EC 3.3.1.1), encoded by g.647.peg.151.
Subsystem: Selenoamino acid metabolism

- Hydrogen peroxide + Reduced thioredoxin -> 2 H2O + Oxidized thioredoxin in the cytoplasm. hydrogen peroxide reductase (thioredoxin) (EC 1.11.1.7), encoded by g.647.peg.937 or g.647.peg.1708.
Subsystem: ROS detoxification

- H2O + Peptide-L-methionine + Oxidized thioredoxin <-> Peptide-L-methionine (R)-S-oxide + Reduced thioredoxin in the cytoplasm. Peptide-methionine thioredoxin-disulfide S-oxidoreductase, encoded by g.647.peg.1094.
Subsystem: Others

- H+ + NADPH + Oxidized thioredoxin <-> NADP+ + Reduced thioredoxin in the cytoplasm. Thioredoxin reductase (EC 1.8.1.9), encoded by g.647.peg.1039 or g.647.peg.1055.
- 2 Reduced glutathione + thiosulfate(2-) <-> Oxidized glutathione + Hydrogen sulfide + Sulfite in the cytoplasm. Thiosulfate thiol sulfurtransferase, encoded by g.647.peg.449.
Subsystem: Sulfur metabolism

- N-[(R)-pantothenoyl]-L-cysteinate + ATP <-> N-((R)-4-Phosphopantothenoyl)-L-cysteine + ADP + H+ in the cytoplasm. ATP:Pantothenate 4-Phosphotransferase (EC 2.7.1.33), encoded by g.647.peg.1235.
Subsystem: CoA catabolism

- NAD+ + 5beta-cholestane-3alpha,7alpha,26-triol <-> H+ + NADH + 3alpha,7alpha-dihydroxy-5beta-cholestan-26-al in the cytoplasm. Alcohol Dehydrogenase Bile Acid Biosynthesis, encoded by g.647.peg.98 or g.647.peg.1421.
Subsystem: Bile acid synthesis